Glyoxylate Metabolism in Lactobacillus frumenti DSM 13145
Subsystem of EMBL GEMs Lactobacillus frumenti DSM 13145, a genome-scale metabolic model of Lactobacillus frumenti DSM 13145. It holds 3 reactions and 1 gene.
The model file names no subsystems; reactions are grouped by the subsystem or pathway that their identifiers have in BiGG, VMH, KEGG or MetaCyc, so a group may be only a fragment of its pathway.

1. Glycerate kinase, EC 2.7.1.31
   ATP + (R)-Glycerate → 3-Phospho-D-glycerate + ADP + H+  (cytosol)

2. Glycolate dehydrogenase (NAD), EC 1.1.1.79
   Glyoxylate + H+ + NADH → Glycolate + NAD+  (cytosol)
   Genes: WP_057752125.1

3. Glycolate dehydrogenase (NADP), EC 1.1.1.79
   Glyoxylate + H+ + NADPH → Glycolate + NADP+  (cytosol)
   Genes: WP_057752125.1